Folate Metabolism in Ruminococcus gnavus AGR2154
Subsystem of EMBL GEMs Ruminococcus gnavus AGR2154, a genome-scale metabolic model of Ruminococcus gnavus AGR2154. It holds 10 reactions and 7 genes.
The model file names no subsystems; reactions are grouped by the subsystem or pathway that their identifiers have in BiGG, VMH, KEGG or MetaCyc, so a group may be only a fragment of its pathway.

1. Folate reductase (FOLR2), EC 1.5.1.3
   NADPH + Folate => 7,8-Dihydrofolate + NADP+  (cytosol)
   Genes: WP_024854358.1

2. Formate-tetrahydrofolate ligase (FTHFLi), EC 6.3.4.3
   ATP + Formate + 5,6,7,8-Tetrahydrofolate => 10-Formyltetrahydrofolate + ADP + Phosphate  (cytosol)
   Genes: WP_024852472.1 or WP_024852473.1

3. Methenyltetrahydrofolate cyclohydrolase (MTHFC), EC 3.5.4.9
   H2O + 5,10-Methenyltetrahydrofolate <=> 10-Formyltetrahydrofolate + H+  (cytosol)
   Genes: WP_024852472.1 or WP_024852473.1

4. Glycolaldehyde dehydrogenase (GCALDD), EC 1.2.1.21
   Glycolaldehyde + H2O + NAD+ => Glycolate + 2 H+ + NADH  (cytosol)
   Genes: WP_039959622.1

5. Methylenetetrahydrofolate dehydrogenase (NADP) (MTHFD), EC 1.5.1.5
   5,10-Methylenetetrahydrofolate + NADP+ <=> 5,10-Methenyltetrahydrofolate + NADPH  (cytosol)
   Genes: WP_024852472.1

6. Tetrahydrofolate aminomethyltransferase (THFAT), EC 2.1.2.10
   H2O + 5,10-Methenyltetrahydrofolate => 5-Formyltetrahydrofolate + H+  (cytosol)
   Genes: WP_024852551.1

7. 5 formethyltetrahydrofolate cyclo ligase (FTHFCL), EC 6.3.3.2
   5-Formyltetrahydrofolate + ATP => ADP + 5,10-Methenyltetrahydrofolate + Phosphate  (cytosol)
   Genes: WP_024852384.1

8. 5,10-methylenetetrahydrofolate reductase (NADH) (MTHFR2), EC 1.5.1.20
   2 H+ + 5,10-Methylenetetrahydrofolate + NADH => 5-Methyltetrahydrofolate + NAD+  (cytosol)
   Genes: WP_024854706.1

9. 5,10-methylenetetrahydrofolate reductase (NADH) (MTHFR2_1), EC 1.5.1.20
   H+ + 5,10-Methylenetetrahydrofolate + NADH => 5-Methyltetrahydrofolate + NAD+  (cytosol)
   Genes: WP_024854706.1

10. 5 10 methylenetetrahydrofolatereductase  NADPH (MTHFR3), EC 1.5.1.20
   2 H+ + 5,10-Methylenetetrahydrofolate + NADPH => 5-Methyltetrahydrofolate + NADP+  (cytosol)
   Genes: WP_024854706.1